Reactions with no subsystem in Methylococcus capsulatus str. Bath
Subsystem of Methylococcus_capsulatus_Bath-GEM_v1.0 (mishakula-group/Dechloromonas_agitata_GSM), a genome-scale metabolic model of Methylococcus capsulatus str. Bath. It holds 94 reactions and 92 genes.

1. 6-carboxy-5,6,7,8-tetrahydropterin synthase
   7,8-dihydroneopterin 3'-triphosphate(4-) + H2O → 6-carboxy-5,6,7,8-tetrahydropterin + acetaldehyde + H(+) + triphosphate(4-)  (cytosol)
   Genes: MCA_RS12395

2. Acireductone dioxygenase, CO forming
   1,2-dihydroxy-3-keto-5-methylthiopentene + dioxygen → 3-(methylthio)propionate + carbon monoxide(1+) + formate + H(+)  (cytosol)
   Genes: MCA_RS03945

3. 1 AMP + 1 fumarate(2-) = 1 N(6)-(1,2-dicarboxylatoethyl)-AMP(4-)
   N(6)-(1,2-dicarboxylatoethyl)-AMP(4-) ⇌ AMP + fumarate(2-)  (cytosol)
   Genes: purB

4. BIOMASS_REACTION
   3e-06 2-dehydro-3-deoxy-6-phosphonato-D-gluconate(3-) [cytosol] + 0.006 2-phospho-D-glycerate [cytosol] + 0.00015 6-phosphonatooxy-D-gluconate [cytosol] + 0.0001 acetyl-CoA(4-) [cytosol] + 6e-08 adenosylcobalamin [cytosol] + 0.576 L-alanine zwitterion [cytosol] + 0.00022 S-adenosyl-L-methionine [cytosol] + 0.254 L-argininium(1+) [cytosol] + 0.119 L-asparagine zwitterion [cytosol] + 0.468 L-aspartate(1-) [cytosol] + 23.1119 ATP [cytosol] + 0.0698638 Ca(2+) [cytosol] + 0.001 citrate [cytosol] + 0.214386 Cl(-) [cytosol] + 3.15904e-06 Cardiolipin [cytosol] + 0.00022 CoA [cytosol] + 5.769e-05 Co(2+) [cytosol] + 0.002 Core oligosaccharide lipid A [extracellular] + 0.00186552 Cyclopropaneoctanoic acid 2-hexyl [cytosol] + 0.0442589 CTP(3-) [cytosol] + 0.00151072 Cu2+ [cytosol] + 0.038 L-cysteine zwitterion [cytosol] + 0.00866366 dATP [cytosol] + 0.0157182 dCTP(3-) [cytosol] + 0.0144679 dGTP(3-) [cytosol] + 0.0128285 hopan-22-ol [cytosol] + 0.00882698 dTTP(3-) [cytosol] + 0.003 beta-D-fructofuranose 6-phosphate(2-) [cytosol] + 0.00022 FAD [cytosol] + 0.001 D-fructofuranose 1,6-bisphosphate(4-) [cytosol] + 0.0059 Fe(2+) [cytosol] + 0.00022 flavin mononucleotide [cytosol] + 0.00022 FMNH2 [cytosol] + 0.001 fumarate(2-) [cytosol] + 0.003 D-glyceraldehyde 3-phosphate [cytosol] + 0.002 beta-D-glucose 6-phosphate(2-) [cytosol] + 0.249778 D-glucopyranose [cytosol] + 0.15 L-glutamine zwitterion [cytosol] + 0.519 L-glutamate [cytosol] + 0.484 glycine [cytosol] + 0.001 D-glycerate [cytosol] + 0.00022 glutathione [cytosol] + 0.0408467 GTP [cytosol] + 17.7758 H2O [cytosol] + 0.0155899 palmitate [cytosol] + 0.104 L-histidine zwitterion [cytosol] + 0.00179858 Heptadecanoate C170 [cytosol] + 0.242 L-isoleucine zwitterion [cytosol] + 0.00016652 myo-inositol [cytosol] + 0.176478 K(+) [cytosol] + 0.00515564 lanosterol [cytosol] + 0.415 L-leucine zwitterion [cytosol] + 0.277 L-lysinium(1+) [cytosol] + 0.004 (S)-malate [cytosol] + 0.13 L-methionine zwitterion [cytosol] + 0.123431 Mg(2+) [cytosol] + 1.8e-05 Manganese(2+) [cytosol] + 0.0391478 Na(+) [cytosol] + 0.00106469 nicotinate [cytosol] + 0.002 NAD(+) [cytosol] + 0.002 NADH(2-) [cytosol] + 0.001 NADP(+) [cytosol] + 0.001 NADPH [cytosol] + 3.4e-05 Nickel [cytosol] + 8.548e-05 stearate [cytosol] + 0.00014349 Octadecenoate (n-C18:1) [cytosol] + 9.37385e-06 Phosphatidylcholine [cytosol] + 9.13426e-05 Phosphatidylethanolamin [cytosol] + 0.005 phosphoenolpyruvate [cytosol] + 0.053 peptido_MC [cytosol] + 1.53808e-05 Phosphatidylglycerol [cytosol] + 0.185 L-phenylalanine [cytosol] + 0.00022 heme b [cytosol] + 0.248 L-proline [cytosol] + 0.00023422 Pentadecanoate C150 [cytosol] + 0.015 pyruvate [cytosol] + 0.00022 Ubiquinol-8 [inner membrane] + 0.00019396 riboflavin [cytosol] + 0.001 D-ribulose 5-phosphate(2-) [cytosol] + 0.246 L-serine [cytosol] + 0.0133912 squalene [cytosol] + 0.002 succinate(2-) [cytosol] + 2.865e-05 Thiamine diphosphate [cytosol] + 0.271 L-threonine zwitterion [cytosol] + 0.093 L-tryptophan zwitterion [cytosol] + 0.0014565 Tetradecanoate (n-C14:0) [cytosol] + 0.00017921 Tetradecenoate (n-C14:1) [cytosol] + 0.132 L-tyrosine zwitterion [cytosol] + 0.0256077 UTP (3-) [cytosol] + 0.36 L-valine zwitterion [cytosol] + 0.001 Zinc [cytosol] → 23.0874 ADP [cytosol] + 23.0874 H(+) [cytosol] + 22.8874 phosphate [cytosol] + 0.182825 diphosphate(3-) [cytosol]

5. Pyrophosphate-dependent Phosphofructokinase (s7p)
   diphosphate(3-) + sedoheptulose 7-phosphate(2-) ⇌ H(+) + phosphate + sedoheptulose 1,7-bisphosphate(4-)  (cytosol)
   Genes: MCA_RS06170

6. ADP-D-glycero-D-manno-heptose epimerase
   ADP-D-glycero-D-manno-heptose(2-) ⇌ ADP-L-glycero-D-manno-heptose  (cytosol)

7. Heptosyltransferase I (LPS core synthesis)
   ADP-L-glycero-D-manno-heptose + KDO(2)-lipid (A) → ADP + H(+) + Heptosyl-kdo2-lipidA  (cytosol)

8. Heptosyltransferase II (LPS core synthesis)
   ADP-L-glycero-D-manno-heptose + Heptosyl-kdo2-lipidA → ADP + H(+) + Heptosyl-heptosyl-kdo2-lipidA  (cytosol)

9. LPS heptose kinase I (LPS core synthesis)
   ATP + Heptosyl-heptosyl-kdo2-lipidA → ADP + H(+) + Phospho-heptosyl-heptosyl-kdo2-lipidA  (cytosol)

10. Heptosyltransferase III (LPS core synthesis)
   ADP-L-glycero-D-manno-heptose + Phospho-heptosyl-heptosyl-kdo2-lipidA → ADP + H(+) + Heptosyl-phospho-heptosyl-heptosyl-kdo2-lipidA  (cytosol)

11. LPS heptose kinase II (LPS core synthesis)
   ATP + Heptosyl-phospho-heptosyl-heptosyl-kdo2-lipidA → ADP + H(+) + Phospho-heptosyl-phospho-heptosyl-heptosyl-kdo2-lipidA  (cytosol)

12. 3-deoxy-D-manno-octulosonic acid transferase III (LPS core biosynthesis)
   CMP-3-deoxy-D-manno-octulosonate + Phospho-heptosyl-phospho-heptosyl-heptosyl-kdo2-lipidA → CMP + H(+) + Kdo-phospho-heptosyl-phospho-heptosyl-heptosyl-kdo2-lipidA  (cytosol)

13. Rhamnosyltransferase I (LPS core biosynthesis)
   dTDP-6-deoxy-beta-L-mannose + Kdo-phospho-heptosyl-phospho-heptosyl-heptosyl-kdo2-lipidA → dTDP + H(+) + Inner core oligosaccharide lipid A (E coli)  (cytosol)

14. Glucosyltransferase I (LPS core synthesis)
   Inner core oligosaccharide lipid A (E coli) + UDP-D-glucose(2-) → Glucosyl-inner core oligosaccharide lipid A + H(+) + UDP  (cytosol)

15. Galactosyltransferase I (LPS core synthesis)
   Glucosyl-inner core oligosaccharide lipid A + UDP-D-glucose(2-) → Galactosyl-glucosyl-inner core oligosaccharide lipid A + H(+) + UDP  (cytosol)

16. Glucosyltransferase II (LPS core synthesis)
   Galactosyl-glucosyl-inner core oligosaccharide lipid A + UDP-D-glucose(2-) → Glucosyl-galactosyl-glucosyl-inner core oligosaccharide lipid A + H(+) + UDP  (cytosol)

17. Glucosyltransferase III (LPS core synthesis)
   Glucosyl-galactosyl-glucosyl-inner core oligosaccharide lipid A + UDP-D-glucose(2-) → Glucosyl-glucosyl-galactosyl-glucosyl-inner core oligosaccharide lipid A + H(+) + UDP  (cytosol)

18. Heptosyltransferase IV (LPS core synthesis)
   ADP-L-glycero-D-manno-heptose + Glucosyl-glucosyl-galactosyl-glucosyl-inner core oligosaccharide lipid A → ADP + Core oligosaccharide lipid A + H(+)  (cytosol)

19. D-alanine 2-hydroxymethyltransferase
   2-methyl-L-serine + (6S)-5,6,7,8-tetrahydrofolate → D-alanine zwitterion + H2O + (6R)-5,10-methylenetetrahydrofolate  (cytosol)
   Genes: gcvT or glyA

20. MTHFD GAPFILLING c
   (6R)-5,10-methylenetetrahydrofolate + NADP(+) ⇌ (6R)-5,10-methenyltetrahydrofolate + NADPH  (cytosol)

21. Cyclopropane fatty acid synthase (cyclopropaneoctanoic acid 2-hexyl generating)
   S-adenosyl-L-methionine + palmitoyl-CoA → S-adenosyl-L-homocysteine + Cyclopropaneoctanoic acid 2-hexyl-CoA(4-) + H(+)  (cytosol)
   Genes: cfa

22. Fatty-acid-CoA thioesterase (cyclopropaneoctanoic acid 2-hexyl)
   Cyclopropaneoctanoic acid 2-hexyl-CoA(4-) + H2O → CoA + Cyclopropaneoctanoic acid 2-hexyl + H(+)  (cytosol)

23. Reaction added to get an acurate representation of the average fatty acid composition of MC
   0.092 Cyclopropaneoctanoic acid 2-hexyl + 0.729 palmitate + 0.089 Heptadecanoate C170 + 0.004 stearate + 0.007 Octadecenoate (n-C18:1) + 0.01 Pentadecanoate C150 + 0.061 Tetradecanoate (n-C14:0) + 0.007 Tetradecenoate (n-C14:1) ⇌ mc_fattyacid  (cytosol)

24. Activation and CoA loading of average fatty acid
   ATP + CoA + 0.001 mc_fattyacid → AMP + 0.001 mc_fattyacidcoa + diphosphate(3-)  (cytosol)

25. Acyl-phosphate:glycerol-3-phosphate acyltransferase
   0.001 1-Acyl-sn-glycero-3-phosphoglycerol (Average Fatty Acid) + 0.001 mc_fattyacidcoa → CoA + 0.001 1,2-sn-glycerol 3-phosphate  (cytosol)
   Genes: MCA_RS00290 or MCA_RS10045

26. Phosphatidate cytidylyltransferase
   CTP(3-) + H(+) + 0.001 1,2-sn-glycerol 3-phosphate → 0.001 CDPdiacylglycerol + diphosphate(3-)  (cytosol)
   Genes: MCA_RS02840

27. Phosphatidylglycerol synthase
   0.001 CDPdiacylglycerol + sn-glycerol 3-phosphate(2-) → CMP + H(+) + 0.001 Phosphatidylglycerophosphate  (cytosol)
   Genes: MCA_RS01840 or pgsA

28. Phosphatidylglycerol synthase
   H2O + 0.001 Phosphatidylglycerophosphate → 0.001 Phosphatidylglycerol + phosphate  (cytosol)
   Genes: MCA_RS08120

29. Cardiolipin synthase
   0.002 Phosphatidylglycerol → 0.001 Cardiolipin + Glycerol  (cytosol)

30. Phosphatidylserine syntase
   0.001 CDPdiacylglycerol + L-serine → CMP + H(+) + 0.001 Phosphatidylserine  (cytosol)
   Genes: pssA

31. phosphatidylserine decarboxylase
   H(+) + 0.001 Phosphatidylserine → CO(2) + 0.001 Phosphatidylethanolamin  (cytosol)
   Genes: asd

32. phosphatidyl-N-ethanolamine N-methyltransferase
   S-adenosyl-L-methionine + 0.001 Phosphatidylethanolamin → S-adenosyl-L-homocysteine + H(+) + 0.001 Phosphatidylmethylethanolamine  (cytosol)
   Genes: MCA_RS15030

33. phosphatidyl-N-methylethanolamine N-methyltransferase
   S-adenosyl-L-methionine + 0.001 Phosphatidylmethylethanolamine → S-adenosyl-L-homocysteine + H(+) + 0.001 Phosphatidyldimethylethanolamine  (cytosol)
   Genes: MCA_RS15030

34. phosphatidyl-N-methylethanolamine N-methyltransferase
   S-adenosyl-L-methionine + 1.5 dioxygen + 0.001 Phosphatidyldimethylethanolamine → S-adenosyl-L-homocysteine + 3 H2O + 0.001 Phosphatidylcholine  (cytosol)
   Genes: MCA_RS15030

35. Glycerol-3-phosphate acyltransferase
   sn-glycerol 3-phosphate(2-) + 0.001 mc_fattyacidcoa → 0.001 1-Acyl-sn-glycero-3-phosphoglycerol (Average Fatty Acid) + CoA  (cytosol)
   Genes: plsX or plsY

36. CPC6MT - Gapfilling
   2 S-adenosyl-L-methionine + Cobalt-dihydro-precorrin 6 → 2 S-adenosyl-L-homocysteine + CO(2) + cobalt-precorrin-8X + H(+)  (cytosol)

37. CYSS2
   acetate + S-sulfo-L-cysteine → O-acetyl-L-serine zwitterion + trioxidosulfanidosulfate(1-)  (cytosol)
   Genes: cysM

38. Stearoyl-CoA desaturase (delta-9 desaturase) Changed cofactors to fdxrd/fdxox
   2 reduced ferredoxin + 1.5 dioxygen + Tetradecanoyl-CoA (n-C14:0CoA) → 2 oxidized ferredoxin + 3 H2O + Tetradecenoyl-CoA (n-C14:1CoA)  (cytosol)

39. Stearoyl-CoA desaturase (delta-9 desaturase) Changed cofactors to fdxrd/fdxox
   2 reduced ferredoxin + 1.5 dioxygen + stearoyl-CoA(4-) → 2 oxidized ferredoxin + 3 H2O + oleoyl-CoA(4-)  (cytosol)
   Genes: MCA_RS00855

40. 1 H2O + 1 3-Dehydroshikimate = 1 (-)-3-dehydroquinate
   (-)-3-dehydroquinate → 3-Dehydroshikimate + H2O  (cytosol)
   Genes: aroQ

41. 1 H(+) + 1 NADPH + 1 3-Dehydroshikimate = 1 NADP(+) + 1 shikimate
   3-Dehydroshikimate + H(+) + NADPH → NADP(+) + shikimate  (cytosol)
   Genes: aroE

42. 1 H(+) + 1 3-phosphonato-D-glyceroyl phosphate(4-) + 1 NADPH = 1 NADP(+) + 1 D-glyceraldehyde 3-phosphate + 1 phosphate
   D-glyceraldehyde 3-phosphate + NADP(+) + phosphate ⇌ 3-phosphonato-D-glyceroyl phosphate(4-) + H(+) + NADPH  (cytosol)
   Genes: gap

43. 1 CO(2) + 1 2-oxoglutarate + 1 NADPH = 1 NADP(+) + 1 isocitrate(3-)
   isocitrate(3-) + NADP(+) → 2-oxoglutarate + CO(2) + NADPH  (cytosol)
   Genes: MCA_RS15060

44. nad(p)-dependent methylene h4mpt dehydrogenase
   5,10-methylene-tetrahydromethanopterin + NADP(+) → 5,10-methenyltetrahydromethanopterin + NADPH  (cytosol)
   Genes: MCA_RS14805 or MCA_RS14810

45. n(5),n(10)-methenyltetrahydromethanopterin cyclohydrolase
   5,10-methenyltetrahydromethanopterin + H2O → 5-formyl-tetrahydromethanopterin + H(+)  (cytosol)
   Genes: mch

46. formylmethanofuran-tetrahydromethanopterin formyltransferase
   5-formyl-tetrahydromethanopterin + methanofuranate → N-formylmethanofuran + 5,6,7,8-tetrahydromethanopterin(3-) + H(+)  (cytosol)
   Genes: fhcD

47. formylmethanofuran dehydrogenase
   N-formylmethanofuran + H2O → formate + methanofuranate  (cytosol)
   Genes: MCA_RS13985 or MCA_RS13995 or MCA_RS14000

48. 5,6,7,8-tetrahydromethanopterin hydro-lyase
   formaldehyde + 5,6,7,8-tetrahydromethanopterin(3-) → 5,10-methylene-tetrahydromethanopterin + H2O  (cytosol)
   Genes: fae

49. Endotoxin Synthesis (lauroyl transferase)
   a dodecanoyl-[acp] + (KDO)2-lipid IVA → holo-[acyl-carrier protein] + KDO(2)-lipid IV(A) with laurate  (cytosol)

50. Propanoyl-CoA-ACP transacylase
   holo-[acyl-carrier protein] + propionyl-CoA(4-) → CoA + Propanoyl-[acyl-carrier protein]  (cytosol)
   Genes: MCA_RS09800

51. 3-oxoacyl-[acyl-carrier-protein] synthase (n-C15:0) - Lumped KAS III
   18 H(+) + 6 carboxyacetyl-[acyl-carrier protein] + 12 NADPH + Propanoyl-[acyl-carrier protein] → 6 holo-[acyl-carrier protein] + 6 CO(2) + 6 H2O + 12 NADP(+) + Pentadecanoyl-[acyl-carrier protein]  (cytosol)
   Genes: fabG or MCA_RS09800 or fabF or fabB or MCA_RS04540 or fabG or fabZ or fabA or MCA_RS06235

52. 3-oxoacyl-[acyl-carrier-protein] synthase (n-C17:0) - Lumped KAS III
   3 H(+) + carboxyacetyl-[acyl-carrier protein] + 2 NADPH + Pentadecanoyl-[acyl-carrier protein] → holo-[acyl-carrier protein] + CO(2) + H2O + Heptadecanoyl-[acyl-carrier protein] + 2 NADP(+)  (cytosol)
   Genes: fabG or MCA_RS09800 or fabF or fabB or MCA_RS04540 or fabG or fabZ or fabA or MCA_RS06235

53. Fatty-acyl-ACP hydrolase
   H2O + Heptadecanoyl-[acyl-carrier protein] → holo-[acyl-carrier protein] + H(+) + Heptadecanoate C170  (cytosol)

54. Fatty-acyl-ACP hydrolase
   H2O + Pentadecanoyl-[acyl-carrier protein] → holo-[acyl-carrier protein] + H(+) + Pentadecanoate C150  (cytosol)

55. Endotoxin Synthesis (myristoyl transferase)
   KDO(2)-lipid IV(A) with laurate + myristoyl-[acyl-carrier protein] → holo-[acyl-carrier protein] + KDO(2)-lipid (A)  (cytosol)

56. FMN reductase (NADPH) - Gapfilling
   flavin mononucleotide + H(+) + NADPH → FMNH2 + NADP(+)  (cytosol)

57. G5SADs GAPFILLING c
   L-glutamic 5-semialdehyde zwitterion ⇌ (S)-1-pyrroline-5-carboxylate + H2O + H(+)  (cytosol)

58. HISTP GAPFILLING c
   H2O + L-histidinol phosphate(1-) → L-histidinol(1+) + phosphate  (cytosol)

59. HISTD GAPFILLING c
   H2O + L-histidinol(1+) + 2 NAD(+) → 3 H(+) + L-histidine zwitterion + 2 NADH(2-)  (cytosol)

60. CYRDAR - Gapfilling
   2 cob(II)yrinic acid a,c diamide(4-) + NADH(2-) → 2 Cob(I)yrinate a,c diamide + H(+) + NAD(+)  (cytosol)

61. 1 H(+) + 1 NADH(2-) + 1 orotate = 1 (S)-dihydroorotate + 1 NAD(+)
   (S)-dihydroorotate + NAD(+) → H(+) + NADH(2-) + orotate  (cytosol)
   Genes: MCA_RS03795 or MCA_RS06125

62. FMN reductase - Gapfillinh
   flavin mononucleotide + H(+) + NADH(2-) → FMNH2 + NAD(+)  (cytosol)

63. PGCD GAPFILLING c
   3-phospho-D-glycerate + NAD(+) → 3-phospho-hydroxypyruvate + H(+) + NADH(2-)  (cytosol)

64. 1 H(+) + 1 NADH(2-) + 1 pyruvate = 1 (R)-lactate + 1 NAD(+)
   H(+) + NADH(2-) + pyruvate → (R)-lactate + NAD(+)  (cytosol)
   Genes: MCA_RS00910

65. soluble ammonia monooxygenase
   NADH(2-) + Ammonium + dioxygen → H2O + hydroxylamine + NAD(+)  (cytosol)
   Genes: mmoX and mmoY and mmoZ and mmoB and mmoC and MCA_RS05925 and MCA_RS05940

66. soluble Methane Monooxygenase
   methane + H(+) + NADH(2-) + dioxygen → H2O + methanol + NAD(+)  (cytosol)
   Genes: mmoX and mmoY and mmoZ and mmoB and mmoC and MCA_RS05925 and MCA_RS05940 Closed in the default model.

67. 3-hexulose-6-phosphate synthase
   formaldehyde + D-ribulose 5-phosphate(2-) → Arabino-3-hexulose-6-P  (cytosol)
   Genes: hxlAB or hxlA or hxlA

68. HSK GAPFILLING c
   ATP + L-homoserine zwitterion → ADP + H(+) + O-phosphonato-L-homoserine(2-)  (cytosol)

69. KDOCT
   CTP(3-) + 3-deoxy-D-manno-octulosonate → CMP-3-deoxy-D-manno-octulosonate + diphosphate(3-)  (cytosol)
   Genes: kdsB

70. L-threonine kinase - Gapfilling
   ATP + L-threonine zwitterion → ADP + H(+) + L-Threonine O-3-phosphate  (cytosol)

71. Threonine-phosphate decarboxylase
   H(+) + L-Threonine O-3-phosphate → (R)-1-ammoniopropan-2-yl phosphate(1-) + CO(2)  (cytosol)

72. Myo Inositol 1 phosphate synthase
   beta-D-glucose 6-phosphate(2-) ⇌ 1D-myo-inositol 1-phosphate(2-)  (cytosol)

73. 1 (2S,3R)-3-hydroxybutane-1,2,3-tricarboxylate = 1 (Z)-but-2-ene-1,2,3-tricarboxylate + 1 H2O
   (2S,3R)-3-hydroxybutane-1,2,3-tricarboxylate → (Z)-but-2-ene-1,2,3-tricarboxylate + H2O  (cytosol)
   Genes: acnB

74. Nitrogenase
   16 ATP + 4 reduced ferredoxin + 16 H2O + dinitrogen → 16 ADP + 4 oxidized ferredoxin + H2 + 14 H(+) + 2 Ammonium + 16 phosphate  (cytosol)
   Genes: nifH and nifD and nifK

75. 1 H(+) + 1 nicotinate beta-D-ribonucleotide + 1 ATP = 1 diphosphate(3-) + 1 deamido-NAD(2-)
   ATP + H(+) + nicotinate beta-D-ribonucleotide → deamido-NAD(2-) + diphosphate(3-)  (cytosol)
   Genes: nadD

76. Rhamanosyl-N-acetylglucosamyl-undecaprenyl diphosphate O-acetyltransferase (LPS O16 antigen biosynthesis)
   acetyl-CoA(4-) + Rhamanosyl-N-acetylglucosamyl-undecaprenyl diphosphate → O-acetyl-rhamanosyl-N-acetylglucosamyl-undecaprenyl diphosphate + CoA  (cytosol)

77. Glucosyltransferase I (LPS O16 antigen biosynthesis)
   O-acetyl-rhamanosyl-N-acetylglucosamyl-undecaprenyl diphosphate + UDP-D-glucose(2-) → Glucosyl-O-acetyl-rhamanosyl-N-acetylglucosamyl-undecaprenyl diphosphate + H(+) + UDP  (cytosol)

78. Galactofuranosyltransferase (LPS O16 antigen biosynthesis)
   Glucosyl-O-acetyl-rhamanosyl-N-acetylglucosamyl-undecaprenyl diphosphate + UDP-D-galacto-1,4-furanose → Galactofuranosyl-glucosyl-O-acetyl-rhamanosyl-N-acetylglucosamyl-undecaprenyl diphosphate + H(+) + UDP  (cytosol)

79. Glucosyltransferase II (LPS O16 antigen biosynthesis)
   Galactofuranosyl-glucosyl-O-acetyl-rhamanosyl-N-acetylglucosamyl-undecaprenyl diphosphate + UDP-D-glucose(2-) → H(+) + O16 antigen undecaprenyl diphosphate + UDP  (cytosol)

80. OCT GAPFILLING c
   carbamoyl phosphate(2-) + L-ornithinium(1+) ⇌ L-citrulline zwitterion + H(+) + phosphate  (cytosol)

81. Phosphoketolase
   phosphate + D-xylulose 5-phosphate(2-) → acetyl phosphate(2-) + D-glyceraldehyde 3-phosphate + H2O  (cytosol)
   Genes: MCA_RS07795

82. Phosphomethylpyrimidine synthase
   5-amino-1-(5-phosphonato-D-ribosyl)imidazol-3-ium + S-adenosyl-L-methionine → 4-amino-2-methyl-5-phosphonatomethylpyrimidine(2-) + carbon monoxide(1+) + 5'-deoxyadenosine + formate + 2 H(+) + L-methionine zwitterion  (cytosol)
   Genes: thiC

83. Peptidoglycan subunit synthesis
   N-acetylmuramoyl-L-alanyl-D-glutamyl-meso-2,6-diaminopimelyl-D-alanyl-D-alanine-diphosphoundecaprenyl-N-acetylglucosamine ⇌ H(+) + peptido_MC + Undecaprenyl diphosphate  (cytosol)

84. 1 H(+) + 1 N(1)-(5-phospho-D-ribosyl)glycinamide(1-) + 1 ADP + 1 phosphate = 1 glycine + 1 ATP + 1 5-phosphonato-D-ribosylaminium(1-)
   ATP + glycine + 5-phosphonato-D-ribosylaminium(1-) → ADP + N(1)-(5-phospho-D-ribosyl)glycinamide(1-) + H(+) + phosphate  (cytosol)
   Genes: purD

85. Urea carboxylase
   ATP + bicarbonate + Urea → ADP + Allophanate + H(+) + phosphate  (cytosol)

86. 4-amino-4-deoxy-L-arabinotransferase (LPS lipid A modification, periplasmic face of membrane))
   Core oligosaccharide lipid A + Undecaprenyl phosphate-4-amino-4-deoxy-L-arabinose → 4-Amino-4-deoxy-L-arabinose modified core oligosaccharide lipid A + Undecaprenyl phosphate  (periplasm)

87. phenylalanine:pyruvate aminotransferase
   L-phenylalanine + pyruvate ⇌ L-alanine zwitterion + keto-phenylpyruvate  (cytosol)
   Genes: hisC or hisC or MCA_RS10785

88. 1 3-methyl-2-oxobutanoate + 1 L-alanine zwitterion = 1 L-valine zwitterion + 1 pyruvate
   3-methyl-2-oxobutanoate + L-alanine zwitterion → pyruvate + L-valine zwitterion  (cytosol)
   Genes: MCA_RS11485

89. Cytochrome P460 - Hydroxylamine Dehydrogenase
   2 ferricytochrome c + H2O + hydroxylamine → 2 ferrocytochrome c + 5 H(+) + nitrite  (periplasm)
   Genes: MCA_RS02575

90. Cytochrome c-555 (cL):cytochrome c-553(cH) oxidoreductase
   ferricytochrome c (ficytcc553_p) + ferrocytochrome c (focytcc555_p) ⇌ ferricytochrome c (ficytcc555_p) + ferrocytochrome c (focytcc553_p)  (periplasm)
   Genes: MCA_RS12815 and MCA_RS11795

91. Hydroxylamine oxydoreductase
   2 ferricytochrome c + H2O + hydroxylamine → 2 ferrocytochrome c + 5 H(+) + nitrite  (periplasm)
   Genes: haoB and MCA_RS04695 Closed in the default model.

92. particulate Methane Monooxygenase - Direct Coupling
   methane + 2 ferrocytochrome c + 2 H(+) + dioxygen → 2 ferricytochrome c + H2O + methanol  (periplasm)
   Genes: ((amoB and amoA and amoC) or (amoB and amoA and amoC)) and amoC Closed in the default model.

93. methanol dehydrogenase (cytochrome c)
   2 ferricytochrome c + methanol → formaldehyde + 2 ferrocytochrome c + 2 H(+)  (periplasm)
   Genes: ((MCA_RS01470 and MCA_RS01475 and MCA_RS07525 and MCA_RS07530 and MCA_RS07535 and MCA_RS07510 and MCA_RS07520) or (MCA_RS03850 and moxJ and MCA_RS03885 and MCA_RS03890 and MCA_RS03895 and MCA_RS03870 and MCA_RS03880)) and MCA_RS03865 and moxG and (MCA_RS03900 or MCA_RS11670)

94. Nitric oxide reductase (cytochrome c)
   2 ferrocytochrome c + 2 H(+) + 2 nitric oxide → 2 ferricytochrome c + H2O + dinitrogen oxide  (periplasm)
   Genes: MCA_RS11770 or MCA_RS11775 Closed in the default model.